One subsystem of SRR9274745.asm1 (Gibbons-Lab/2021_microbiome_course_data), a genome-scale metabolic model of an organism or community that the file does not name: 40 reactions and 24 genes.
The model file names no subsystems; reactions are grouped by the subsystem or pathway that their identifiers have in BiGG, VMH, KEGG or MetaCyc, so a group may be only a fragment of its pathway.

- (S)-2-Acetolactate => 2-Oxo-3-hydroxyisovalerate in the cytosol. 2-Acetolactate methylmutase, encoded by k141_49_9.
- (R)-2,3-Dihydroxy-3-methylbutanoate + NADP+ <=> 2-Oxo-3-hydroxyisovalerate + H+ + NADPH in the cytosol. (R)-2,3-Dihydroxy-3-methylbutanoate:NADP+ oxidoreductase, encoded by k141_49_9.
- 2 methylbutyraldehyde + H2O + NAD+ <=> 2 methyl butanoic acid + 2 H+ + NADH in the cytosol. 2 methylbutanal dehydrogenase acid forming, no gene assigned.
- (S)-2-Acetolactate + Thiamine diphosphate <=> Hydroxy ethyl Thiamin diphosphate + Pyruvate in the cytosol. Acetolactate synthase (EC 2.2.1.6), encoded by k141_58_132.
- O-Acetyl-L-serine + Reduced thioredoxin + Thiosulfate => Acetate + L-Cysteine + Sulfite + Oxidized thioredoxin + H+ in the cytosol. O3-Acetyl-L-serine acetate-lyase (adding hydrogen sulfide), encoded by k141_66_163.
- 2-Oxoglutarate + L-Cysteine => L-Glutamate + Mercaptopyruvate in the cytosol. Aspartate transaminase, encoded by k141_48_48.
- Ala L glu L + H2O <=> L-Alanine + L-Glutamate in the cytosol. Aminopeptidase, encoded by k141_41_44.
- L-Alanine + H2O + NAD+ => H+ + NADH + Ammonium + Pyruvate in the cytosol. L-alanine dehydrogenase (EC 1.4.1.1), encoded by k141_47_47.
- Ala L asp L + H2O <=> L-Alanine + L-Aspartate in the cytosol. Aminopeptidase, encoded by k141_41_44.
- H2O + H+ + Met L ala L C8H16N2O3S <=> L-Alanine + L-Methionine in the cytosol. Aminopeptidase, encoded by k141_41_44.
- Gly asp L + H2O <=> L-Aspartate + Glycine in the cytosol. Aminopeptidase, encoded by k141_41_44.
- L-Aspartate + ATP + L-Citrulline => AMP + N(omega)-(L-Arginino)succinate + Diphosphate + H+ in the cytosol. Argininosuccinate synthase, reversible, encoded by k141_66_65.
- Gly asn L + H2O <=> L-Asparagine + Glycine in the cytosol. Aminopeptidase, encoded by k141_41_44.
- Gly glu L + H2O <=> L-Glutamate + Glycine in the cytosol. Aminopeptidase, encoded by k141_41_44.
- N2-Acetyl-L-ornithine + L-Glutamate <=> N-Acetyl-L-glutamate + Ornithine in the cytosol. Ornithine transacetylase (EC 2.3.1.35), encoded by k141_66_70.
- Carbamoyl phosphate + Ornithine <=> L-Citrulline + H+ + Phosphate in the cytosol. Ornithine carbamoyltransferase, encoded by k141_66_67.
- Gly pro L C7H12N2O3 + H2O => Glycine + H+ + L-Proline in the cytosol. Aminopeptidase, encoded by k141_41_44.
- H2O + Proline-histidine-glutamine tripeptide => L-Glutamate + L-Histidine + L-Proline in the cytosol. Aminopeptidase, encoded by k141_41_44.
- H2O + Serine-glutamine-glycine tripeptide => L-Glutamate + Glycine + L-Serine in the cytosol. Aminopeptidase, encoded by k141_41_44.
- 2 ATP + L-Glutamine + H2O + Bicarbonate => 2 ADP + Carbamoyl phosphate + L-Glutamate + 2 H+ + Phosphate in the cytosol. Carbamoyl-phosphate synthase (glutamine-hydrolysing), encoded by k141_7_60 and k141_7_61.
- 5-O-(1-Carboxyvinyl)-3-phosphoshikimate => Chorismate + Phosphate in the cytosol. Chorismate synthase, encoded by k141_47_26.
- O-Acetyl-L-serine + L-Homocysteine => Acetate + L-Cystathionine + H+ in the cytosol. Cystathionine gamma-lyase, encoded by k141_66_162.
- 2-Dehydro-3-deoxy-D-arabino-heptonate 7-phosphate => 3-Dehydroquinate + Phosphate in the cytosol. 3-dehydroquinate synthase, encoded by k141_47_27.
- ATP + L-Homoserine => ADP + O-Phospho-L-homoserine + H+ in the cytosol. Homoserine kinase, encoded by k141_48_34.
- 3-Carboxy-2-hydroxy-4-methylpentanoate + NAD+ => (2S)-2-isopropyl-3-oxosuccinate + H+ + NADH in the cytosol. 3-isopropylmalate dehydrogenase, encoded by k141_32_50.
- (2S)-2-isopropyl-3-oxosuccinate + H+ => 4-Methyl-2-oxopentanoate + CO2 in the cytosol. (2S)-2-isopropyl-3-oxosuccinate decarboxylation (spontaneous), no gene assigned.
- L-Histidinol + NAD+ => H+ + L-Histidinal + NADH in the cytosol. L-Histidinol NAD oxidoreductase, encoded by k141_39_4.
- H2O + L-Histidinal + NAD+ => 2 H+ + L-Histidine + NADH in the cytosol. L-Histidinal NAD oxidoreductase, encoded by k141_39_4.
- S-Adenosyl-L-homocysteine + H+ + 5 Methyltetrahydropteroyltri L glutamate C25H36N8O12 <=> S-Adenosyl-L-methionine + Tetrahydropteroyltri L glutamate C24H34N8O12 in the cytosol. 5-methyltetrahydropteroyltriglutamate methyltransferase, encoded by k141_17_5.
- Glyceraldehyde 3-phosphate + L-Glutamine + Alpha-D-Ribose 5-phosphate => L-Glutamate + 3 H2O + H+ + Phosphate + Pyridoxal 5'-phosphate in the cytosol. Pyridoxal-5-phosphate synthase, encoded by k141_66_151 and k141_66_152.
- Glyceraldehyde 3-phosphate + L-Glutamine + D-Ribulose 5-phosphate => L-Glutamate + 3 H2O + H+ + Phosphate + Pyridoxal 5'-phosphate in the cytosol. Pyridoxal-5-phosphate synthase, encoded by k141_66_151 and k141_66_152.
- H2O + 1-(5-Phosphoribosyl)-ATP => Diphosphate + 1-(5-Phosphoribosyl)-AMP + H+ in the cytosol. Phosphoribosyl-ATP pyrophosphatase, encoded by k141_3_16.
- 2-Methylbutanoyl-CoA + Phosphate => 2 methylbutanoyl p + CoA in the cytosol. 2 oxobutanoyl coa phosphotransacetylation, encoded by k141_14_7.
- 2 methylbutanoyl p + ADP => 2 methyl butanoic acid + ATP in the cytosol. 2 methylbutanoyl p acyl kinase, encoded by k141_14_6.
- Isovaleryl-CoA + Phosphate => CoA + Isovaleryl phosphate in the cytosol. Isovaleryl coa phosphotransacetylation, encoded by k141_14_7.
- ADP + Isovaleryl phosphate => 3 methylbutanoic acid + ATP in the cytosol. Isovaleryl p acyl kinase, encoded by k141_14_6.
- Isobutyryl-CoA + Phosphate => CoA + Isobutyryl phosphate in the cytosol. Isobutyryl phosphotransacetylase, encoded by k141_14_7.
- ADP + Isobutyryl phosphate => 2 methylpropanoic acid + ATP in the cytosol. Isobutyryl p acyl kinase, encoded by k141_14_6.
- 2 methylpropanoic acid [cytosol] + H+ [cytosol] <=> 2 methylpropanoic acid [extracellular space] + H+ [extracellular space]. 2 methylpropanoic acid transport H symport, no gene assigned.
- H2O + L-Threonine O-3-phosphate <=> Phosphate + L-Threonine in the cytosol. Phospho-threonine phosphatase, encoded by k141_28_15.

Genes: k141_49_9, k141_14_6, k141_58_132, k141_66_163, k141_47_47, k141_41_44, k141_66_65, k141_48_48, k141_7_60, k141_7_61, k141_47_26, k141_66_162, k141_47_27, k141_48_34, k141_32_50, k141_39_4, k141_17_5, k141_66_67, k141_66_70, k141_66_151, k141_66_152, k141_3_16, k141_14_7, k141_28_15

Subsystem: Amino Acid Metabolism